One subsystem of AGORA2 Bacillus toyonensis HuB4 10, a genome-scale metabolic model of Bacillus toyonensis HuB4 10, version 2.01: 4 reactions and 4 genes.

1. Dimethylallyltranstransferase, EC 2.5.1.1
   Dimethylallyl diphosphate + Isopentenyl diphosphate => Geranyl diphosphate + Diphosphate  (cytosol)
   Genes: Bacillus_toyonensis_HuB4_10__.RAST.CDS.3458 and unknown genes
   Rhea 22411; KEGG R01658; MetaNetX MNXR97512

2. Geranyltranstransferase, EC 2.5.1.10
   Geranyl diphosphate + Isopentenyl diphosphate => Farnesyl diphosphate + Diphosphate  (cytosol)
   Genes: unknown genes and Bacillus_toyonensis_HuB4_10__.RAST.CDS.3458
   Rhea 19364; KEGG R02003; MetaNetX MNXR99634

3. Farnesyltranstransferase, EC 2.5.1.29
   Farnesyl diphosphate + Isopentenyl diphosphate => 2-trans,6-trans,10-trans-geranylgeranyl diphosphate(3-) + Diphosphate  (cytosol)
   Genes: Bacillus_toyonensis_HuB4_10__.RAST.CDS.775 or Bacillus_toyonensis_HuB4_10__.RAST.CDS.773
   MetaNetX MNXR55435

4. Farnesyltranstransferase (Trans, Trans, Cis-Geranylgeranyl Diphosphate-Generating), EC 2.5.1.-
   Farnesyl diphosphate + Isopentenyl diphosphate => Diphosphate + trans,trans,cis-Geranylgeranyl diphosphate  (cytosol)
   Genes: Bacillus_toyonensis_HuB4_10__.RAST.CDS.3076
   MetaNetX MNXR99666

Genes: Bacillus_toyonensis_HuB4_10__.RAST.CDS.3458, Bacillus_toyonensis_HuB4_10__.RAST.CDS.775, Bacillus_toyonensis_HuB4_10__.RAST.CDS.773, Bacillus_toyonensis_HuB4_10__.RAST.CDS.3076

Subsystem: Cholesterol metabolism